# Peroxisome - Klebsiella pneumoniae PMK1
KEGG pathway kpx04146
Organism: Klebsiella pneumoniae PMK1 (Prokaryotes > Bacteria > Enterobacteria > Klebsiella)
Genes are placed on KEGG's reference pathway by orthology. The organism may not use every step.
Class: Cellular Processes > Transport and catabolism

Genes:
fadD (PMK1_04684): Long-chain-fatty-acid--CoA ligase [K01897; EC 6.2.1.3]
nudC (PMK1_01861): NADH pyrophosphatase [K03426; EC 3.6.1.22]
icd (PMK1_03484): Isocitrate dehydrogenase [NADP] [K00031; EC 1.1.1.42]
katE (PMK1_03615): Catalase HPII [K03781; EC 1.11.1.6]
sodC (PMK1_04328): Superoxide dismutase [Cu-Zn] precursor [K04565; EC 1.15.1.1]
sodA (PMK1_01707): Superoxide dismutase [Mn] [K04564; EC 1.15.1.1]
sodB (PMK1_04338): Superoxide dismutase [Fe] [K04564; EC 1.15.1.1]
